matlab (sysbiolux/ISB705MetabolicNetworkModeling): Drug metabolism (part 2 of 4)
Organism: Homo sapiens
573 reactions and 55 genes.

reaction | equation | compartment | EC | gene rule | PMID
conversion of 4-hydroxy-atorvastatin-lactone to its acid form in hepatocytes | H2O + 4-hydroxy-atorvastatin-lactone / para-hydroxy-atorvastatin lactone => H+ + 4-hydroxy-atorvastatin-acid / para-hydroxy-atorvastatin acid | cytosol | 3.1.1.2 | PON3 | 11038166, 14531725, 11950779
4HATVACIDitr | 4-hydroxy-atorvastatin-acid / para-hydroxy-atorvastatin acid [endoplasmic reticulum] <=> 4-hydroxy-atorvastatin-acid / para-hydroxy-atorvastatin acid [cytosol] | several | - | - | -
efflux of 4-hydroxy-atorvastatin-lactone into bile | H2O [cytosol] + ATP [cytosol] + 4-hydroxy-atorvastatin-lactone / para-hydroxy-atorvastatin lactone [cytosol] => H+ [cytosol] + ADP [cytosol] + Orthophosphate [cytosol] + 4-hydroxy-atorvastatin-lactone / para-hydroxy-atorvastatin lactone [extracellular space] | several | - | ABCC2 or ABCB1 | 17470524, 16258024
efflux of 4-hydroxy-atorvastatin-lactone into portal blood | 4-hydroxy-atorvastatin-lactone / para-hydroxy-atorvastatin lactone [cytosol] <=> 4-hydroxy-atorvastatin-lactone / para-hydroxy-atorvastatin lactone [extracellular space] | several | - | - | 14531725, 9804052, 12036392, 18720283
uptake of 4-hydroxy-atorvastatin-lactone into hepatocytes | Bicarbonate [cytosol] + 4-hydroxy-atorvastatin-lactone / para-hydroxy-atorvastatin lactone [extracellular space] <=> Bicarbonate [extracellular space] + 4-hydroxy-atorvastatin-lactone / para-hydroxy-atorvastatin lactone [cytosol] | several | - | SLCO1B1 or SLCO2B1 | 21942630
4HATVLACitr | 4-hydroxy-atorvastatin-lactone / para-hydroxy-atorvastatin lactone [endoplasmic reticulum] <=> 4-hydroxy-atorvastatin-lactone / para-hydroxy-atorvastatin lactone [cytosol] | several | - | - | -
uptake of 6-epi-pravastatin by hepatocytes | Bicarbonate [cytosol] + 6-epipravastatin [extracellular space] <=> Bicarbonate [extracellular space] + 6-epipravastatin [cytosol] | several | - | SLCO1B1 or SLCO2B1 | 17177112
efflux of 6-epipravastatin into bile | H2O [cytosol] + ATP [cytosol] + 6-epipravastatin [cytosol] => H+ [cytosol] + ADP [cytosol] + Orthophosphate [cytosol] + 6-epipravastatin [extracellular space] | several | - | ABCC2 or ABCG2 or ABCB11 | 16714062, 17177112
6-epi-pravastatin exit into portal blood | 6-epipravastatin [cytosol] <=> 6-epipravastatin [extracellular space] | several | - | - | 11192473
uptake of atorvastatin by enterocytes | Bicarbonate [cytosol] + atorvastatin-acid [extracellular space] <=> Bicarbonate [extracellular space] + atorvastatin-acid [cytosol] | several | - | SLCO2B1 | 21710988
uptake of atorvastatin by enterocytes by MCT1 | H+ [extracellular space] + atorvastatin-acid [extracellular space] <=> H+ [cytosol] + atorvastatin-acid [cytosol] | several | - | SLC16A1 | 10751037, 14695265, 9639576
passive diffusion of atorvastatin into enterocytes | atorvastatin-acid [extracellular space] <=> atorvastatin-acid [cytosol] | several | - | - | 21710988, 14531725
efflux of atorvastatin acid by P-gp from the enterocytes into lumen | H2O [cytosol] + ATP [cytosol] + atorvastatin-acid [cytosol] => H+ [cytosol] + ADP [cytosol] + Orthophosphate [cytosol] + atorvastatin-acid [extracellular space] | several | 3.6.3.44 | ABCB1 | 10751037, 15616150
lactonization of atorvastatin in hepatocytes | ATP + atorvastatin-acid => AMP + Diphosphate + atorvastatin-lactone | cytosol | - | - | 11038166, 14531725, 11950779
conversion of lactone to acid form of atorvastatin in hepatocytes | H2O + atorvastatin-lactone => H+ + atorvastatin-acid | cytosol | 3.1.1.2 | PON3 | 11038166, 14531725, 11950779
ATVACIDitr | atorvastatin-acid [cytosol] <=> atorvastatin-acid [endoplasmic reticulum] | several | - | - | -
oxidation of atorvastatin acid to 2-hydroxy-atorvastatin-acid in hepatocytes | Oxygen + H+ + NADPH + atorvastatin-acid => H2O + NADP+ + 2-hydroxy-atorvastatin-acid / ortho-hydroxy-atorvastatin acid | endoplasmic reticulum | 1.14.13.-, 1.14.14.1 | CYP3A4 or CYP3A5 or CYP2C8 | 14531725, 9804052, 12036392, 15998357, 16388406, 18720283
glucuronidation of 2-hydroxy-atorvastatin-acid in hepatocytes | Uridine-5'-Diphosphate-Glucuronate + 2-hydroxy-atorvastatin-acid / ortho-hydroxy-atorvastatin acid => Uridine Diphosphate + 2-hydroxy-atorvastatin-acyl-glucuronide | endoplasmic reticulum | 2.4.1.17 | UGT1A3 or UGT1A4 | 17470524, 16258024
2HATVACIDGLUCitr | 2-hydroxy-atorvastatin-acyl-glucuronide [endoplasmic reticulum] <=> 2-hydroxy-atorvastatin-acyl-glucuronide [cytosol] | several | - | - | -
efflux of 2-hydroxy-atorvastatin-acyl-glucuronide into bile | H2O [cytosol] + ATP [cytosol] + 2-hydroxy-atorvastatin-acyl-glucuronide [cytosol] => H+ [cytosol] + ADP [cytosol] + Orthophosphate [cytosol] + 2-hydroxy-atorvastatin-acyl-glucuronide [extracellular space] | several | - | ABCC2 or ABCB1 | 17470524, 16258024
oxidation of atorvastatin acid to 4-hydroxy-atorvastatin-acid in hepatocytes | Oxygen + H+ + NADPH + atorvastatin-acid => H2O + NADP+ + 4-hydroxy-atorvastatin-acid / para-hydroxy-atorvastatin acid | endoplasmic reticulum | 1.14.13.-, 1.14.14.1 | CYP3A4 or CYP3A5 or CYP2C8 | 14531725, 9804052, 12036392, 15998357, 16388406, 18720283
glucuronidation of atorvastatin to atorvastatin acyl glucuronide (G2) in hepatocytes | Uridine-5'-Diphosphate-Glucuronate + atorvastatin-acid => Uridine Diphosphate + atorvastatin-acyl-glucuronide / G2 | endoplasmic reticulum | 2.4.1.17 | UGT1A3 or UGT1A4 or UGT1A1 or UGT1A8 or UGT2B7 | 17470524
spontaneous conversion of glucuronide (G2) to lactone form of atorvastatin | atorvastatin-acyl-glucuronide / G2 => D-Glucuronate + atorvastatin-lactone | endoplasmic reticulum | - | - | 17470524
oxidation of atorvastatin lactone to 2-hydroxy-atorvastatin-lactone in hepatocytes | Oxygen + H+ + NADPH + atorvastatin-lactone => H2O + NADP+ + 2-hydroxy-atorvastatin-lactone / ortho-hydroxy-atorvastatin lactone | endoplasmic reticulum | 1.14.13.-, 1.14.14.1 | CYP3A4 or CYP3A5 | 14531725, 9804052, 12036392, 15998357, 16388406, 18720283
glucuronidation of 2-hydroxy-atorvastatin-lactone in hepatocytes | Uridine-5'-Diphosphate-Glucuronate + 2-hydroxy-atorvastatin-lactone / ortho-hydroxy-atorvastatin lactone => H+ + Uridine Diphosphate + 2-hydroxy-atorvastatin-lactone-glucuronide | endoplasmic reticulum | 2.4.1.17 | UGT1A3 or UGT1A4 | 17470524, 16258024
2HATVLACGLUCitr | 2-hydroxy-atorvastatin-lactone-glucuronide [endoplasmic reticulum] <=> 2-hydroxy-atorvastatin-lactone-glucuronide [cytosol] | several | - | - | -
efflux of 2-hydroxy-atorvastatin-lactone-glucuronide into bile | H2O [cytosol] + ATP [cytosol] + 2-hydroxy-atorvastatin-lactone-glucuronide [cytosol] => H+ [cytosol] + ADP [cytosol] + Orthophosphate [cytosol] + 2-hydroxy-atorvastatin-lactone-glucuronide [extracellular space] | several | - | ABCC2 or ABCB1 | 17470524, 16258024
oxidation of atorvastatin lactone to 4-hydroxy-atorvastatin-lactone in hepatocytes | Oxygen + H+ + NADPH + atorvastatin-lactone => H2O + NADP+ + 4-hydroxy-atorvastatin-lactone / para-hydroxy-atorvastatin lactone | endoplasmic reticulum | 1.14.13.-, 1.14.14.1 | CYP3A4 or CYP3A5 | 14531725, 9804052, 12036392, 15998357, 16388406, 18720283
glucuronidation of atorvastatin lactone to atorvastain lactone ether glucuronide (G3) in hepatocytes | Uridine-5'-Diphosphate-Glucuronate + atorvastatin-lactone => H+ + Uridine Diphosphate + atorvastatin-lactone-ether-glucuronide / G3 | endoplasmic reticulum | 2.4.1.17 | UGT1A3 or UGT1A4 or UGT1A1 or UGT1A8 or UGT2B7 | 17470524
spontaneous conversion of atorvastain lactone ether glucuronide (G3) to atorvastatin-lactone in hepatocytes | H2O + atorvastatin-lactone-ether-glucuronide / G3 => D-Glucuronate + atorvastatin-lactone | endoplasmic reticulum | - | - | 17470524
ATVLACitr | atorvastatin-lactone [cytosol] <=> atorvastatin-lactone [endoplasmic reticulum] | several | - | - | -
glucuronidation of atorvastatin to atorvastatin ether glucuronide (G1) in hepatocytes | 2 Uridine-5'-Diphosphate-Glucuronate + atorvastatin-acid => 2 H+ + 2 Uridine Diphosphate + atorvastatin-ether-glucuronide -G1 | endoplasmic reticulum | 2.4.1.17 | UGT1A3 or UGT1A4 or UGT1A9 | 17470524
spontaneous conversion of atorvastatin ether glucuronide (G1) to atorvastatin-acid | 2 H2O + atorvastatin-ether-glucuronide -G1 => 2 D-Glucuronate + atorvastatin-acid | endoplasmic reticulum | - | - | 17470524
uptake of atorvastatin-lactone into hepatocytes | Bicarbonate [cytosol] + atorvastatin-lactone [extracellular space] <=> Bicarbonate [extracellular space] + atorvastatin-lactone [cytosol] | several | - | SLCO1B1 or SLCO2B1 | 21942630
passive diffusion of atorvastatin lactone into hepatocytes | atorvastatin-lactone [extracellular space] <=> atorvastatin-lactone [cytosol] | several | - | - | 21710988, 14531725
efflux of atorvastatin lactone by P-gp from the enterocytes into lumen | H2O [cytosol] + ATP [cytosol] + atorvastatin-lactone [cytosol] => H+ [cytosol] + ADP [cytosol] + Orthophosphate [cytosol] + atorvastatin-lactone [extracellular space] | several | 3.6.3.44 | ABCB1 | 15616150
cerivastatin uptake by hepatocytes | Bicarbonate [cytosol] + cerivastatin [extracellular space] <=> Bicarbonate [extracellular space] + cerivastatin [cytosol] | several | - | SLCO1B1 | 20516252
efflux of cerivastatin by P-gp or BCRP from the enterocytes into lumen | H2O [cytosol] + ATP [cytosol] + cerivastatin [cytosol] => H+ [cytosol] + ADP [cytosol] + Orthophosphate [cytosol] + cerivastatin [extracellular space] | several | 3.6.3.44 | ABCB1 or ABCG2 | 20103563
cerivastatin uptake by hepatocytes by active transport | H2O [cytosol] + ATP [cytosol] + cerivastatin [extracellular space] => H+ [cytosol] + ADP [cytosol] + Orthophosphate [cytosol] + cerivastatin [cytosol] | several | - | - | 10976657
cerivastatin uptake by enterocytes | cerivastatin [extracellular space] <=> cerivastatin [cytosol] | several | - | - | 10976657
CRVSitr | cerivastatin [cytosol] <=> cerivastatin [endoplasmic reticulum] | several | - | - | -
demethylation of cerivastatin to M1 in hepatocytes | S-Adenosyl-L-Homocysteine + Oxygen + 2 H+ + NADPH + cerivastatin => S-Adenosyl-L-Methionine + NADP+ + Hydrogen Peroxide + cerivastatin-M1 | endoplasmic reticulum | 1.14.14.1, 1.14.13.- | CYP2C8 or CYP3A4 | 12433802, 9172950, 10976657, 20739906, 9804052, 11129127
spontaneous conversion of glucuronide to cerivastatin-M22 in hepatocytes | S-Adenosyl-L-Methionine + cerivastatin-M1-glucuronide => S-Adenosyl-L-Homocysteine + H+ + D-Glucuronate + cerivastatin-M22 | endoplasmic reticulum | - | - | 9172950, 11950779, 15801541
demethylation of 13-O-desmethyl-tacrolimus to 13,31-O-Didesmethyl-tacrolimus in hepatocytes | S-Adenosyl-L-Homocysteine + H+ + 13-O-desmethyl tacrolimus, 13-DMT or M-I => S-Adenosyl-L-Methionine + 13,31-O-Didesmethyl-tacrolimus | endoplasmic reticulum | - | - | 12190331, 7536652, 17965516
13HTACRitr | 13,31-O-Didesmethyl-tacrolimus [endoplasmic reticulum] <=> 13,31-O-Didesmethyl-tacrolimus [cytosol] | several | - | - | -
efflux of 13,31-O-Didesmethyl-tacrolimus into bile | H2O [cytosol] + ATP [cytosol] + 13,31-O-Didesmethyl-tacrolimus [cytosol] => H+ [cytosol] + ADP [cytosol] + Orthophosphate [cytosol] + 13,31-O-Didesmethyl-tacrolimus [extracellular space] | several | - | - | 10348790, 17965516, 12190331, 7534100
exit of 13,31-O-Didesmethyl-tacrolimus into hepatic vein | 13,31-O-Didesmethyl-tacrolimus [cytosol] => 13,31-O-Didesmethyl-tacrolimus [extracellular space] | several | - | - | 10348790, 17965516, 12190331, 7534100
spontaneous conversion of glucuronide to cerivastatin-M31 in hepatocytes | S-Adenosyl-L-Methionine + cerivastatin-M23-glucuronide => S-Adenosyl-L-Homocysteine + H+ + D-Glucuronate + cerivastatin-M31 | endoplasmic reticulum | - | - | 9172950, 11950779, 15801541
demethylation of 31-O-desmethyl-tacrolimus to 13,31-O-Didesmethyl-tacrolimus in hepatocytes | S-Adenosyl-L-Homocysteine + H+ + 31-DMT or M-II, 31-O-desmethyl tacrolimus => S-Adenosyl-L-Methionine + 13,31-O-Didesmethyl-tacrolimus | endoplasmic reticulum | - | - | 12190331, 7536652, 17965516
TMACMPhr | Oxygen + S-Adenosyl-L-Methionine + H+ + NADPH + NAPQI + 3'-Phosphoadenylyl Sulfate => S-Adenosyl-L-Homocysteine + H2O + NADP+ + thiomethyl-conjugate-acetaminophen + Adenosine 3,5-Bismonophosphate | endoplasmic reticulum | - | - | -
demthylation of tacrolimus to 13-O-desmethyl tacrolimus in hepatocytes | S-Adenosyl-L-Homocysteine + H+ + Tacrolimus => S-Adenosyl-L-Methionine + 13-O-desmethyl tacrolimus, 13-DMT or M-I | endoplasmic reticulum | - | - | 16501005, 12190331, 7536652, 1382896
demthylation of 13-O-desmethyl tacrolimus to 13,15-O-didesmethyl tacrolimus in hepatocytes | S-Adenosyl-L-Homocysteine + H+ + 13-O-desmethyl tacrolimus, 13-DMT or M-I => S-Adenosyl-L-Methionine + 13,15-O-didesmethyl tacrolimus | endoplasmic reticulum | - | - | 16501005, 12190331, 7536652, 1382896
1513TACRitr | 13,15-O-didesmethyl tacrolimus [endoplasmic reticulum] <=> 13,15-O-didesmethyl tacrolimus [cytosol] | several | - | - | -
efflux of 13,15-O-didesmethyl tacrolimus into intestinal lumen by ABC transporter | H2O [cytosol] + ATP [cytosol] + 13,15-O-didesmethyl tacrolimus [cytosol] => H+ [cytosol] + ADP [cytosol] + Orthophosphate [cytosol] + 13,15-O-didesmethyl tacrolimus [extracellular space] | several | - | - | 12190331
exit of 13,15-O-didesmethyl tacrolimus into portal blood | 13,15-O-didesmethyl tacrolimus [cytosol] <=> 13,15-O-didesmethyl tacrolimus [extracellular space] | several | - | - | 12676880, 8732283
13DMTitr | 13-O-desmethyl tacrolimus, 13-DMT or M-I [endoplasmic reticulum] <=> 13-O-desmethyl tacrolimus, 13-DMT or M-I [cytosol] | several | - | - | -
efflux of 13-O-desmethyl tacrolimus into intestinal lumen by ABC transporter | H2O [cytosol] + ATP [cytosol] + 13-O-desmethyl tacrolimus, 13-DMT or M-I [cytosol] => H+ [cytosol] + ADP [cytosol] + Orthophosphate [cytosol] + 13-O-desmethyl tacrolimus, 13-DMT or M-I [extracellular space] | several | - | - | 12190331
exit of 13-O-desmethyl tacrolimus into portal blood | 13-O-desmethyl tacrolimus, 13-DMT or M-I [cytosol] <=> 13-O-desmethyl tacrolimus, 13-DMT or M-I [extracellular space] | several | - | - | 12676880, 8732283
demthylation of 15-O-desmethyl tacrolimus to 13,15-O-didesmethyl tacrolimus in hepatocytes | S-Adenosyl-L-Homocysteine + H+ + 15-DMT or M-III, 15-O-desmethyl tacrolimus => S-Adenosyl-L-Methionine + 13,15-O-didesmethyl tacrolimus | endoplasmic reticulum | - | - | 12190331, 7536652, 17965516
demethylation of 15-O-desmethyl tacrolimus to 15, 31-O-Didesmethyl-tacrolimus in hepatocytes | S-Adenosyl-L-Homocysteine + H+ + 15-DMT or M-III, 15-O-desmethyl tacrolimus => S-Adenosyl-L-Methionine + 15, 31-O-Didesmethyl-tacrolimus | endoplasmic reticulum | - | - | 12190331, 7536652, 17965516
1531TACRitr | 15, 31-O-Didesmethyl-tacrolimus [endoplasmic reticulum] <=> 15, 31-O-Didesmethyl-tacrolimus [cytosol] | several | - | - | -
efflux of 15, 31-O-Didesmethyl-tacrolimus into bile | H2O [cytosol] + ATP [cytosol] + 15, 31-O-Didesmethyl-tacrolimus [cytosol] => H+ [cytosol] + ADP [cytosol] + Orthophosphate [cytosol] + 15, 31-O-Didesmethyl-tacrolimus [extracellular space] | several | - | - | 10348790, 17965516, 12190331, 7534100
exit of 15, 31-O-Didesmethyl-tacrolimus into hepatic vein | 15, 31-O-Didesmethyl-tacrolimus [cytosol] => 15, 31-O-Didesmethyl-tacrolimus [extracellular space] | several | - | - | 10348790, 17965516, 12190331, 7534100
demethylation of 31-O-desmethyl tacrolimus to 15, 31-O-Didesmethyl-tacrolimus in hepatocytes | S-Adenosyl-L-Homocysteine + H+ + 31-DMT or M-II, 31-O-desmethyl tacrolimus => S-Adenosyl-L-Methionine + 15, 31-O-Didesmethyl-tacrolimus | endoplasmic reticulum | - | - | 12190331, 7536652, 17965516
demethylation of tacrolimus to 15-O-desmethyl tacrolimus in hepatocytes | S-Adenosyl-L-Homocysteine + H+ + Tacrolimus => S-Adenosyl-L-Methionine + 15-DMT or M-III, 15-O-desmethyl tacrolimus | endoplasmic reticulum | - | - | 16501005, 12190331, 7536652, 1382896
15DMTitr | 15-DMT or M-III, 15-O-desmethyl tacrolimus [endoplasmic reticulum] <=> 15-DMT or M-III, 15-O-desmethyl tacrolimus [cytosol] | several | - | - | -
efflux of 15-O-desmethyl tacrolimus into intestinal lumen by ABC transporter | H2O [cytosol] + ATP [cytosol] + 15-DMT or M-III, 15-O-desmethyl tacrolimus [cytosol] => H+ [cytosol] + ADP [cytosol] + Orthophosphate [cytosol] + 15-DMT or M-III, 15-O-desmethyl tacrolimus [extracellular space] | several | - | - | 12190331
exit of 15-O-desmethyl tacrolimus into portal blood | 15-DMT or M-III, 15-O-desmethyl tacrolimus [cytosol] <=> 15-DMT or M-III, 15-O-desmethyl tacrolimus [extracellular space] | several | - | - | 12676880, 8732283
demethylation of tacrolimus to 31-O-desmethyl tacrolimus in hepatocytes | S-Adenosyl-L-Homocysteine + H+ + Tacrolimus => S-Adenosyl-L-Methionine + 31-DMT or M-II, 31-O-desmethyl tacrolimus | endoplasmic reticulum | - | - | 16501005, 12190331, 7536652, 1382896
31DMTitr | 31-DMT or M-II, 31-O-desmethyl tacrolimus [endoplasmic reticulum] <=> 31-DMT or M-II, 31-O-desmethyl tacrolimus [cytosol] | several | - | - | -
efflux of 31-O-desmethyl tacrolimus into intestinal lumen by ABC transporter | H2O [cytosol] + ATP [cytosol] + 31-DMT or M-II, 31-O-desmethyl tacrolimus [cytosol] => H+ [cytosol] + ADP [cytosol] + Orthophosphate [cytosol] + 31-DMT or M-II, 31-O-desmethyl tacrolimus [extracellular space] | several | - | - | 12190331
exit of 31-O-desmethyl tacrolimus into portal blood | 31-DMT or M-II, 31-O-desmethyl tacrolimus [cytosol] <=> 31-DMT or M-II, 31-O-desmethyl tacrolimus [extracellular space] | several | - | - | 12676880, 8732283
demethylation of cerivastatin-M23 to M24 in hepatocytes | S-Adenosyl-L-Homocysteine + Oxygen + 2 H+ + NADPH + cerivastatin-M23 => S-Adenosyl-L-Methionine + NADP+ + Hydrogen Peroxide + cerivastatin-M24 | endoplasmic reticulum | 1.14.14.1, 1.14.13.- | CYP2C8 or CYP3A4 | 10976657, 12433802, 9172950, 20739906, 9804052, 11129127
CRVSM24itr | cerivastatin-M24 [endoplasmic reticulum] <=> cerivastatin-M24 [cytosol] | several | - | - | -
efflux of cerivastatin-M24 into bile | H2O [cytosol] + ATP [cytosol] + cerivastatin-M24 [cytosol] => H+ [cytosol] + ADP [cytosol] + Orthophosphate [cytosol] + cerivastatin-M24 [extracellular space] | several | - | ABCG2 | -
exit of cerivastatin-M24 into hepatic vein | cerivastatin-M24 [cytosol] <=> cerivastatin-M24 [extracellular space] | several | - | - | 10976657
oxidation of fluvastatin to N-desisopropyl-fluvastatin in hepatocytes | 3 S-Adenosyl-L-Homocysteine + Oxygen + 4 H+ + NADPH + fluvastatin => 3 S-Adenosyl-L-Methionine + NADP+ + Hydrogen Peroxide + N-desisopropyl-fluvastatin | endoplasmic reticulum | 1.14.13.- | CYP2C9 | 10064574, 11368292, 8104114, 9804052
DESFVSitr | N-desisopropyl-fluvastatin [cytosol] <=> N-desisopropyl-fluvastatin [endoplasmic reticulum] | several | - | - | -
oxidation of pravastatin to desacyl pravastatin in hepatocytes | 5 S-Adenosyl-L-Homocysteine + 6 H+ + NADPH + pravastatin => 2 H2O + 5 S-Adenosyl-L-Methionine + NADP+ + desacyl dehydro-pravastatin | endoplasmic reticulum | 1.14.13.- | CYP3A4 | 9929499, 1680649, 9804052, 11192474
DSPVSitr | desacyl dehydro-pravastatin [endoplasmic reticulum] <=> desacyl dehydro-pravastatin [cytosol] | several | - | - | -
efflux of desacyl dehydro-pravastatin into bile | H2O [cytosol] + ATP [cytosol] + desacyl dehydro-pravastatin [cytosol] => H+ [cytosol] + ADP [cytosol] + Orthophosphate [cytosol] + desacyl dehydro-pravastatin [extracellular space] | several | - | ABCC2 or ABCG2 or ABCB11 | 16714062, 17177112
exit of desacyl dehydro-pravastatin into hepatic vein | desacyl dehydro-pravastatin [cytosol] <=> desacyl dehydro-pravastatin [extracellular space] | several | - | - | 1680649, 11192473, 9804052, 16714062, 18563955
formation of epoxy derivative of tacrolimus in hepatocytes | 3 S-Adenosyl-L-Homocysteine + Oxygen + 3 H+ + Tacrolimus => 3 S-Adenosyl-L-Methionine + 31-O-Desmethyl,19-Hydroxy,37, 39-Epoxy-tacrolimus | endoplasmic reticulum | - | - | 12190331, 7536652, 17965516, 16501005
EPOXTACitr | 31-O-Desmethyl,19-Hydroxy,37, 39-Epoxy-tacrolimus [cytosol] <=> 31-O-Desmethyl,19-Hydroxy,37, 39-Epoxy-tacrolimus [endoplasmic reticulum] | several | - | - | -
glucuronidation of 3-methoxy-acetaminophen in hepatocytes | S-Adenosyl-L-Homocysteine + Uridine-5'-Diphosphate-Glucuronate + 3-methoxy-acetaminophen => S-Adenosyl-L-Methionine + Uridine Diphosphate + glucuronide-conjugate of 3-methoxy-acetaminophen | endoplasmic reticulum | 2.4.1.17 | UGT1A9 or UGT1A6 or UGT1A1 | 1026559, 11215692
GLC3MEACPitr | glucuronide-conjugate of 3-methoxy-acetaminophen [cytosol] <=> glucuronide-conjugate of 3-methoxy-acetaminophen [endoplasmic reticulum] | several | - | - | -
demethylation of rosuvastatin in hepatocytes | 2 S-Adenosyl-L-Homocysteine + Oxygen + H+ + NADPH + rosuvastatin => 2 S-Adenosyl-L-Methionine + NADP+ + Hydrogen Peroxide + N-desmethyl-rosuvastatin | endoplasmic reticulum | 1.14.13.- | CYP2C9 or CYP2C19 | 14693307, 11256847, 22108655
NDERSVitr | N-desmethyl-rosuvastatin [cytosol] <=> N-desmethyl-rosuvastatin [endoplasmic reticulum] | several | - | - | -
demethylation of nitropyridine metabolite of nifedipine in hepatocytes | S-Adenosyl-L-Homocysteine + Nitropyridine metabolite of nifedipine => S-Adenosyl-L-Methionine + acid metabolite of nifedipine | endoplasmic reticulum | - | - | 3203042, 12814972, 3609112
oxidation of acid metabolite of nifedipine in hepatocytes | Oxygen + H+ + NADPH + acid metabolite of nifedipine => H2O + NADP+ + hydroxy metabolite of nifedipine | endoplasmic reticulum | 1.14.13.-, 1.14.14.1 | CYP3A4 or CYP3A5 | 3203042, 12814972, 3609112
NFDOHitr | hydroxy metabolite of nifedipine [endoplasmic reticulum] <=> hydroxy metabolite of nifedipine [cytosol] | several | - | - | -
lactonization of hydroxy metabolite of nifedipine in hepatocytes | H+ + hydroxy metabolite of nifedipine <=> H2O + lactone form of nifedipine | cytosol | - | - | 3203042, 12814972, 3609112
exit of lactone form of nifedipine into portal vein | lactone form of nifedipine [cytosol] <=> lactone form of nifedipine [extracellular space] | several | - | - | 3203042
exit of hydroxy metabolite of nifedipine into portal vein | hydroxy metabolite of nifedipine [cytosol] <=> hydroxy metabolite of nifedipine [extracellular space] | several | - | - | 3203042
NFDACitr | acid metabolite of nifedipine [endoplasmic reticulum] <=> acid metabolite of nifedipine [cytosol] | several | - | - | -
exit of acid metabolite of nifedipine into portal vein | acid metabolite of nifedipine [cytosol] <=> acid metabolite of nifedipine [extracellular space] | several | - | - | 3203042
PAPitr | Adenosine 3,5-Bismonophosphate [endoplasmic reticulum] <=> Adenosine 3,5-Bismonophosphate [cytosol] | several | - | - | -
glucuronidation of thiomethyl-acetaminophen conjugate in hepatocytes | Uridine-5'-Diphosphate-Glucuronate + thiomethyl-conjugate-acetaminophen => H+ + Uridine Diphosphate + glucuronide-thiomethyl-acetaminophen conjugate | endoplasmic reticulum | - | - | 1026559
GTACMPitr | glucuronide-thiomethyl-acetaminophen conjugate [cytosol] <=> glucuronide-thiomethyl-acetaminophen conjugate [endoplasmic reticulum] | several | - | - | -
formation of thiomethyl-sulphoxide-conjugate of acetaminophen in hepatocytes | Oxygen + H+ + NADPH + thiomethyl-conjugate-acetaminophen => H2O + NADP+ + thiomethyl-sulphoxide-conjugate-acetaminophen | endoplasmic reticulum | - | - | 11215692
glucuronidation of thiomethyl-sulphoxide-conjugate of acetaminophen in hepatocytes | Uridine-5'-Diphosphate-Glucuronate + thiomethyl-sulphoxide-conjugate-acetaminophen => H+ + Uridine Diphosphate + thiomethyl-sulphoxide-acetaminophen-glucuronide | endoplasmic reticulum | - | - | 1026559
TSACMGLUCitr | thiomethyl-sulphoxide-acetaminophen-glucuronide [cytosol] <=> thiomethyl-sulphoxide-acetaminophen-glucuronide [endoplasmic reticulum] | several | - | - | -
THSACMPitr | thiomethyl-sulphoxide-conjugate-acetaminophen [endoplasmic reticulum] <=> thiomethyl-sulphoxide-conjugate-acetaminophen [cytosol] | several | - | - | -
sulphation of thiomethyl-sulphoxide-conjugate of acetaminophen in hepatocytes | 3'-Phosphoadenylyl Sulfate + thiomethyl-sulphoxide-conjugate-acetaminophen => H+ + Adenosine 3,5-Bismonophosphate + thiomethyl-sulphoxide-acetaminophen-sulphate | cytosol | - | - | 1026559
efflux of thiomethyl-sulphoxide-acetaminophen-sulphate into hepatic vein | H2O [cytosol] + ATP [cytosol] + thiomethyl-sulphoxide-acetaminophen-sulphate [cytosol] => H+ [cytosol] + ADP [cytosol] + Orthophosphate [cytosol] + thiomethyl-sulphoxide-acetaminophen-sulphate [extracellular space] | several | - | - | 1026559, 11215692
TMACMPitr | thiomethyl-conjugate-acetaminophen [endoplasmic reticulum] <=> thiomethyl-conjugate-acetaminophen [cytosol] | several | - | - | -
sulphation of thiomethyl-acetaminophen conjugate in hepatocytes | 3'-Phosphoadenylyl Sulfate + thiomethyl-conjugate-acetaminophen => H+ + Adenosine 3,5-Bismonophosphate + sulphate-conjugate of thiomethyl-acetaminophen | cytosol | - | - | 1026559
efflux of sulphate-thiomethyl-acetaminophen conjugate into hepatic vein | H2O [cytosol] + ATP [cytosol] + sulphate-conjugate of thiomethyl-acetaminophen [cytosol] => H+ [cytosol] + ADP [cytosol] + Orthophosphate [cytosol] + sulphate-conjugate of thiomethyl-acetaminophen [extracellular space] | several | - | - | 1026559, 11215692
CRVSM31itr | cerivastatin-M31 [cytosol] <=> cerivastatin-M31 [endoplasmic reticulum] | several | - | - | -
CRVSM22itr | cerivastatin-M22 [endoplasmic reticulum] <=> cerivastatin-M22 [cytosol] | several | - | - | -
de-lactonization of cerivastatin-M22 to cerivastatin-M1 in hepatocytes | H2O + H+ + S-Adenosyl-L-Homocysteine + cerivastatin-M22 => S-Adenosyl-L-Methionine + cerivastatin-M1 | cytosol | - | - | 9172950, 11950779, 15801541
formation of 3-methoxy-acetaminophen in hepatocytes | S-Adenosyl-L-Methionine + 3-hydroxy-acetaminophen => H+ + S-Adenosyl-L-Homocysteine + 3-methoxy-acetaminophen | cytosol | - | - | 6705983, 3936286, 12418493, 12211390
sulphation of 3-methoxy-acetaminophen in hepatocytes | 3'-Phosphoadenylyl Sulfate + S-Adenosyl-L-Homocysteine + 3-methoxy-acetaminophen => Adenosine 3,5-Bismonophosphate + S-Adenosyl-L-Methionine + sulphate-conjugate-3-methoxy-acetaminophen | cytosol | - | - | 1026559, 11215692
thioesterase/ hydrolase for release of des-isoproylpropionic-acid-fluvastatin in hepatocytes | H2O + 2 S-Adenosyl-L-Methionine + des-isoproylpropionic-acid-fluvastatin-CoA => 2 H+ + 2 S-Adenosyl-L-Homocysteine + CoA + des-isoproylpropionic-acid-fluvastatin | cytosol | - | - | 9804052, 8104114
demethylation of AM1A to AM1A4N in hepatocytes | H+ + S-Adenosyl-L-Homocysteine + AM1A (cyclosporine) => S-Adenosyl-L-Methionine + AM1A4N (cyclosporine) | cytosol | - | - | 8361996, 2568911, 10503812
efflux of AM1A4N-cyclosporine into bile | H2O [cytosol] + ATP [cytosol] + AM1A4N (cyclosporine) [cytosol] => H+ [cytosol] + ADP [cytosol] + Orthophosphate [cytosol] + AM1A4N (cyclosporine) [extracellular space] | several | - | - | 1788988, 8361996, 8595701, 3276417, 9626758
demethylation of AM1c9 to AM1c4N9 in hepatocytes (alternative mechanism) | H+ + S-Adenosyl-L-Homocysteine + AM1c9 (cyclosporine) => S-Adenosyl-L-Methionine + AM1c4N9 (cyclosporine) | cytosol | - | - | 8595701, 8361996
efflux of AM1c4N9-cyclosporine into bile | H2O [cytosol] + ATP [cytosol] + AM1c4N9 (cyclosporine) [cytosol] => H+ [cytosol] + ADP [cytosol] + Orthophosphate [cytosol] + AM1c4N9 (cyclosporine) [extracellular space] | several | - | - | 1788988, 8361996, 8595701, 3276417, 9626758
demethylation of AM9 to AM4N9 in hepatocytes | H+ + S-Adenosyl-L-Homocysteine + AM9 (cyclosporine) => S-Adenosyl-L-Methionine + AM4N9 (cyclosporine) | cytosol | - | - | 8361996, 2568911, 10503812
efflux of AM4N9-cyclosporine into hepatic vein | AM4N9 (cyclosporine) [cytosol] <=> AM4N9 (cyclosporine) [extracellular space] | several | - | - | 8361996, 8595701, 3276417, 1788988, 9626758
efflux of AM4N9-cyclosporine into bile | H2O [cytosol] + ATP [cytosol] + AM4N9 (cyclosporine) [cytosol] => H+ [cytosol] + ADP [cytosol] + Orthophosphate [cytosol] + AM4N9 (cyclosporine) [extracellular space] | several | - | - | 8361996, 8595701, 3276417, 1788988, 9626758
AM4N9CSitr | AM4N9 (cyclosporine) [endoplasmic reticulum] <=> AM4N9 (cyclosporine) [cytosol] | several | - | - | -
demethylation of cyclosporine to AM4N in hepatocytes | H+ + S-Adenosyl-L-Homocysteine + cyclosporine => S-Adenosyl-L-Methionine + AM4N (cyclosporine) | cytosol | - | - | 8361996, 2568911, 10503812
efflux of AM4N-cyclosporine into bile | H2O [cytosol] + ATP [cytosol] + AM4N (cyclosporine) [cytosol] => H+ [cytosol] + ADP [cytosol] + Orthophosphate [cytosol] + AM4N (cyclosporine) [extracellular space] | several | - | - | 8361996, 8595701, 3276417, 1788988, 9626758
efflux of AM4N (cyclosporine) into portal blood | AM4N (cyclosporine) [cytosol] <=> AM4N (cyclosporine) [extracellular space] | several | - | - | 8849485, 1389941, 8361996, 8595701
AM4NCSitr | AM4N (cyclosporine) [cytosol] <=> AM4N (cyclosporine) [endoplasmic reticulum] | several | - | - | -
oxidation of AM4N to AM4N9 in hepatocytes | Oxygen + H+ + NADPH + AM4N (cyclosporine) => H2O + NADP+ + AM4N9 (cyclosporine) | endoplasmic reticulum | - | - | 8361996, 2568911, 10503812
de-lactonization of cerivastatin-M31 to cerivastatin-M23 in hepatocytes | H2O + H+ + S-Adenosyl-L-Homocysteine + cerivastatin-M31 => S-Adenosyl-L-Methionine + cerivastatin-M23 | cytosol | - | - | 9172950, 11950779, 15801541
efflux of cerivastatin-M23 into bile | H2O [cytosol] + ATP [cytosol] + cerivastatin-M23 [cytosol] => H+ [cytosol] + ADP [cytosol] + Orthophosphate [cytosol] + cerivastatin-M23 [extracellular space] | several | - | ABCG2 | -
exit of cerivastatin-M23 into hepatic vein | cerivastatin-M23 [cytosol] <=> cerivastatin-M23 [extracellular space] | several | - | - | 10976657